Arginine and proline metabolism in Vibrio cholerae O1 biovar El Tor str. N16961
Subsystem of No description (dengxiao01/model_contorl), a genome-scale metabolic model of Vibrio cholerae O1 biovar El Tor str. N16961. It holds 20 reactions and 19 genes.
The model file names no subsystems; reactions are grouped by the subsystem or pathway that their identifiers have in BiGG, VMH, KEGG or MetaCyc, so a group may be only a fragment of its pathway.

1. mnxr102137, EC 2.1.3.3, 2.1.3.6
   carbamoyl phosphate + L-ornithine ⇌ H(+) + L-citrulline + phosphate  (generic compartment 1)
   Genes: argF;VC_2508

2. mnxr138060, EC 6.3.4.5
   L-aspartate + ATP + L-citrulline ⇌ diphosphate + N-(L-Arginino)succinate + AMP  (generic compartment 1)
   Genes: argG;VC_2642

3. mnxr138059, EC 4.3.2.1
   H(+) + fumarate + L-arginine ⇌ N-(L-Arginino)succinate  (generic compartment 1)
   Genes: argH;VC_2641

4. mnxr154721, EC 3.5.3.15, 3.5.3.6
   NH4(+) + L-citrulline ⇌ L-arginine + H2O  (generic compartment 1)
   Genes: arcA;VC_0423

5. mnxr106586, EC 5.1.1.9
   D-arginine ⇌ L-arginine  (generic compartment 1)
   Genes: bsrV;VC_1312

6. mnxr95940, EC 4.1.1.19
   CO2 + agmatine ⇌ H(+) + L-arginine  (generic compartment 1)
   Genes: speA;VC_A0815

7. mnxr104362, EC 3.5.1.96
   N-succinyl-L-glutamate + H2O ⇌ succinate + L-glutamate  (generic compartment 1)
   Genes: astE;VC_1242

8. mnxr100277, EC 2.7.2.11
   L-glutamyl 5-phosphate + ADP ⇌ ATP + L-glutamate  (generic compartment 1)
   Genes: proB;VC_2274

9. mnxr190531, EC 2.3.1.1, 2.3.1.183, 6.3.4.16
   acetyl-CoA + L-glutamate ⇌ H(+) + CoA + N-acetyl-L-glutamate  (generic compartment 1)
   Genes: argA;VC_2316

10. mnxr95256, EC 2.7.2.8
   N-acetyl-L-glutamyl 5-phosphate + ADP ⇌ ATP + N-acetyl-L-glutamate  (generic compartment 1)
   Genes: argB;VC_2643

11. mnxr96485, EC 6.3.4.16, 6.3.5.5
   carbamoyl phosphate + 2 H(+) + 2 ADP + L-glutamate + phosphate ⇌ L-glutamine + 2 ATP + hydrogencarbonate + H2O  (generic compartment 1)
   Genes: carA;VC_2390 or carB;VC_2389

12. mnxr104368, EC 1.2.1.-, 1.2.1.71
   NADH + N-succinyl-L-glutamate + 2 H(+) ⇌ N-succinyl-L-glutamate 5-semialdehyde + NAD(+) + H2O  (generic compartment 1)
   Genes: astD;VC_2616

13. mnxr112525, EC 1.5.1.-, 1.5.1.43
   H(+) + propane-1,3-diamine + L-aspartate 4-semialdehyde + NADPH ⇌ NADP(+) + carboxynorspermidine + H2O  (generic compartment 1)
   Genes: VC_1624

14. mnxr153282, EC 1.5.1.43
   putrescine + H(+) + L-aspartate 4-semialdehyde + NADPH ⇌ NADP(+) + carboxyspermidine + H2O  (generic compartment 1)
   Genes: VC_1624

15. mnxr95530, EC 1.2.1.38
   N-acetyl-L-glutamate 5-semialdehyde + NADP(+) + phosphate ⇌ N-acetyl-L-glutamyl 5-phosphate + H(+) + NADPH  (generic compartment 1)
   Genes: argC;VC_2644

16. mnxr99896, EC 1.2.1.41
   L-glutamate 5-semialdehyde + NADP(+) + phosphate ⇌ L-glutamyl 5-phosphate + H(+) + NADPH  (generic compartment 1)
   Genes: proA;VC_2273

17. mnxr153279, EC 4.1.1.96
   spermidine + CO2 ⇌ H(+) + carboxyspermidine  (generic compartment 1)
   Genes: nspC;VC_1623

18. mnxr112526, EC 4.1.1.-, 4.1.1.96
   CO2 + norspermidine ⇌ H(+) + carboxynorspermidine  (generic compartment 1)
   Genes: nspC;VC_1623

19. mnxr191995, EC 3.2.2.16, 3.2.2.9
   S-methyl-5'-thioadenosine + H2O ⇌ adenine + 5-(methylsulfanyl)-D-ribose  (generic compartment 1)
   Genes: mtnN;VC_2379

20. mnxr95377, EC 3.5.1.14, 3.5.1.16, 3.5.1.17
   acetate + L-ornithine ⇌ N(2)-acetyl-L-ornithine + H2O  (generic compartment 1)
   Genes: argE;VC_2645

Genes: proB;VC_2274, argF;VC_2508, astE;VC_1242, astD;VC_2616, bsrV;VC_1312, VC_1624, nspC;VC_1623, argH;VC_2641, argG;VC_2642, arcA;VC_0423, argA;VC_2316, mtnN;VC_2379, argB;VC_2643, argE;VC_2645, argC;VC_2644, speA;VC_A0815, carA;VC_2390, carB;VC_2389, proA;VC_2273